Organism: Campylobacter curvus 525.92
Category: Metabolite Pathway / Metabolic
Propagated by homology from SMP0000815

Summary
The creation of L-proline in E. coli starts with L-glutamic acid being phosphorylated through an ATP driven glutamate 5-kinase resulting in a L-glutamic acid 5-phosphate. This compound is then reduced through an NADPH driven gamma glutamyl phosphate reductase resulting in the release of a phosphate, an NADP and a L-glutamic gamma-semialdehyde. L-glutamic gamma-semialdehyde is dehydrated spontaneously, resulting in a release of water,hydrogen ion and 1-Pyrroline-5-carboxylic acid. The latter compound is reduced by an NADPH driven pyrroline-5-carboxylate reductase which is then reduced to L-proline. L-proline works as a repressor of the pyrroline-5-carboxylate reductase enzyme and glutamate 5-kinase. Three genetic loci, proA, proB and proC control the biosynthesis of L-proline in E. coli.The pathway begins with a reaction that is catalyzed by γ-glutamyl kinase, which is encoded by proB. Next, NADPH-dependent reduction of γ-glutamyl phosphate to glutamate-5-semialdehyde, occurs through catalyzation by glutamate-5-semialdehyde dehydrogenase, encoded by proA. Following this, both enzymes join together in a multimeric bi-functional enzyme complex called γ-glutamyl kinase-GP-reductase multienzyme complex. This formation is thought to protect the highly labile glutamyl phosphate from the antagonistic nucleophilic and aqueous environment found in the cell. Finally, NADPH-dependent pyrroline-5-carboxylate reductase encoded by proC catalyzes the reduction of pyrroline 5-carboxylate into L-proline. Proline is metabolized in E. coli by returning to the form of L-glutamate, which is then degraded to α-ketoglutarate,which serves as an intermediary of the TCA cycle. Interestingly enough, L-glutamate, the obligate intermediate of the proline degradation pathway, is not able to serve as an outright source of carbon and energy for E. coli, because the rate at which glutamate transport supplies exogenous glutamate is not adequate. The process by which proline is turned into L-glutamate starts with L-proline interacting with ubiquinone through a bifunctional protein putA resulting in an ubiquinol, a hydrogen ion and a 1-pyrroline-5-carboxylic acid. The latter compound is then hydrated spontaneously resulting in a L-glutamic gamma-semialdehyde. This compound is then processed by interacting with water through an NAD driven bifunctional protein putA resulting in a hydrogen ion, NADH and L-glutamic acid.

Pathway: Proline Metabolism (SMP0383218, PW391394)